One subsystem of SRR9205994.asm1 (Gibbons-Lab/2021_microbiome_course_data), a genome-scale metabolic model of an organism or community that the file does not name: 168 reactions and 61 genes (part 1 of 2).
The model file names no subsystems; reactions are grouped by the subsystem or pathway that their identifiers have in BiGG, VMH, KEGG or MetaCyc, so a group may be only a fragment of its pathway.

1. 1,2 diacylglycerol transport via flipping (periplasm to cytoplasm, n-C12:0)
   1,2-Diacyl-sn-glycerol (didodecanoyl, n-C12:0) [periplasm] => 1,2-Diacyl-sn-glycerol (didodecanoyl, n-C12:0) [cytosol]
   MetaNetX MNXR94675

2. 1,2 diacylglycerol transport via flipping (periplasm to cytoplasm, n-C14:0)
   1,2-Diacyl-sn-glycerol (ditetradecanoyl, n-C14:0) [periplasm] => 1,2-Diacyl-sn-glycerol (ditetradecanoyl, n-C14:0) [cytosol]
   MetaNetX MNXR94676

3. 1,2 diacylglycerol transport via flipping (periplasm to cytoplasm, n-C14:1)
   1,2-Diacyl-sn-glycerol (ditetradec-7-enoyl, n-C14:1) [periplasm] => 1,2-Diacyl-sn-glycerol (ditetradec-7-enoyl, n-C14:1) [cytosol]
   MetaNetX MNXR94677

4. 1,2 diacylglycerol transport via flipping (periplasm to cytoplasm, n-C16:0)
   1,2-Diacyl-sn-glycerol (dihexadecanoyl, n-C16:0) [periplasm] => 1,2-Diacyl-sn-glycerol (dihexadecanoyl, n-C16:0) [cytosol]
   MetaNetX MNXR94678

5. 1,2 diacylglycerol transport via flipping (periplasm to cytoplasm, n-C16:1)
   1,2-Diacyl-sn-glycerol (dihexadec-9-enoyl, n-C16:1) [periplasm] => 1,2-Diacyl-sn-glycerol (dihexadec-9-enoyl, n-C16:1) [cytosol]
   MetaNetX MNXR94679

6. 1,2 diacylglycerol transport via flipping (periplasm to cytoplasm, n-C18:0)
   1,2-Diacyl-sn-glycerol (dioctadecanoyl, n-C18:0) [periplasm] => 1,2-Diacyl-sn-glycerol (dioctadecanoyl, n-C18:0) [cytosol]
   MetaNetX MNXR94680

7. 1,2 diacylglycerol transport via flipping (periplasm to cytoplasm, n-C18:1)
   1,2-Diacyl-sn-glycerol (dioctadec-11-enoyl, n-C18:1) [periplasm] => 1,2-Diacyl-sn-glycerol (dioctadec-11-enoyl, n-C18:1) [cytosol]
   MetaNetX MNXR94681

8. 1,4-alpha-D-glucan transport via ABC system (periplasm)
   1,4-alpha-D-glucan [periplasm] + ATP [cytosol] + H2O [cytosol] => 1,4-alpha-D-glucan [cytosol] + ADP [cytosol] + H+ [cytosol] + Phosphate [cytosol]
   Genes: k141_26_27 or k141_32_18
   MetaNetX MNXR94693

9. 2 5 diketo D gluconate transport via proton symport  reversible  periplasm
   2,5-diketo-D-gluconate [periplasm] + H+ [periplasm] => 2,5-diketo-D-gluconate [cytosol] + H+ [cytosol]

10. 2-Acyl-sn-glycero-3-phosphatidate (n-C12:0) transporter via facilitated diffusion (periplasm)
   2-dodecanoyl-sn-glycerol 3-phosphate [periplasm] => 2-dodecanoyl-sn-glycerol 3-phosphate [cytosol]
   MetaNetX MNXR94743

11. 2-Acyl-sn-glycero-3-phosphatidate (n-C14:1) transporter via facilitated diffusion (periplasm)
   2-tetradec-7-enoyl-sn-glycerol 3-phosphate [periplasm] => 2-tetradec-7-enoyl-sn-glycerol 3-phosphate [cytosol]
   MetaNetX MNXR94745

12. 2-Acyl-sn-glycero-3-phosphatidate (n-C16:1) transporter via facilitated diffusion (periplasm)
   2-hexadec-9-enoyl-sn-glycerol 3-phosphate [periplasm] => 2-hexadec-9-enoyl-sn-glycerol 3-phosphate [cytosol]
   MetaNetX MNXR94747

13. 2-Acyl-sn-glycero-3-phosphoethanolamine (n-C12:0) transporter via facilitated diffusion (periplasm)
   2-Acyl-sn-glycero-3-phosphoethanolamine (n-C12:0) [periplasm] => 2-Acyl-sn-glycero-3-phosphoethanolamine (n-C12:0) [cytosol]
   MetaNetX MNXR94750

14. 2-Acyl-sn-glycero-3-phosphoethanolamine (n-C14:0) transporter via facilitated diffusion (periplasm)
   2-Acyl-sn-glycero-3-phosphoethanolamine (n-C14:0) [periplasm] => 2-Acyl-sn-glycero-3-phosphoethanolamine (n-C14:0) [cytosol]
   MetaNetX MNXR94751

15. 2-Acyl-sn-glycero-3-phosphoethanolamine (n-C14:1) transporter via facilitated diffusion (periplasm)
   2-Acyl-sn-glycero-3-phosphoethanolamine (n-C14:1) [periplasm] => 2-Acyl-sn-glycero-3-phosphoethanolamine (n-C14:1) [cytosol]
   MetaNetX MNXR94752

16. 2-Acyl-sn-glycero-3-phosphoethanolamine (n-C16:0) transporter via facilitated diffusion (periplasm)
   2-Acyl-sn-glycero-3-phosphoethanolamine (n-C16:0) [periplasm] => 2-Acyl-sn-glycero-3-phosphoethanolamine (n-C16:0) [cytosol]
   Genes: k141_3_255
   MetaNetX MNXR94753

17. 2-Acyl-sn-glycero-3-phosphoethanolamine (n-C16:1) transporter via facilitated diffusion (periplasm)
   2-Acyl-sn-glycero-3-phosphoethanolamine (n-C16:1) [periplasm] => 2-Acyl-sn-glycero-3-phosphoethanolamine (n-C16:1) [cytosol]
   Genes: k141_3_255
   MetaNetX MNXR94754

18. 2-Acyl-sn-glycero-3-phosphoethanolamine (n-C18:0) transporter via facilitated diffusion (periplasm)
   2-Acyl-sn-glycero-3-phosphoethanolamine (n-C18:0) [periplasm] => 2-Acyl-sn-glycero-3-phosphoethanolamine (n-C18:0) [cytosol]
   Genes: k141_3_255
   MetaNetX MNXR94755

19. 2-Acyl-sn-glycero-3-phosphoethanolamine (n-C18:1) transporter via facilitated diffusion (periplasm)
   2-Acyl-sn-glycero-3-phosphoethanolamine (n-C18:1) [periplasm] => 2-Acyl-sn-glycero-3-phosphoethanolamine (n-C18:1) [cytosol]
   Genes: k141_3_255
   MetaNetX MNXR94756

20. 2-Acyl-sn-glycero-3-phosphoglycerol (n-C12:0) transporter via facilitated diffusion (periplasm)
   2-Acyl-sn-glycero-3-phosphoglycerol (n-C12:0) [periplasm] => 2-Acyl-sn-glycero-3-phosphoglycerol (n-C12:0) [cytosol]
   MetaNetX MNXR94764

21. 2-Acyl-sn-glycero-3-phosphoglycerol (n-C14:0) transporter via facilitated diffusion (periplasm)
   2-Acyl-sn-glycero-3-phosphoglycerol (n-C14:0) [periplasm] => 2-Acyl-sn-glycero-3-phosphoglycerol (n-C14:0) [cytosol]
   MetaNetX MNXR94765

22. 2-Acyl-sn-glycero-3-phosphoglycerol (n-C14:1) transporter via facilitated diffusion (periplasm)
   2-Acyl-sn-glycero-3-phosphoglycerol (n-C14:1) [periplasm] => 2-Acyl-sn-glycero-3-phosphoglycerol (n-C14:1) [cytosol]
   MetaNetX MNXR94766

23. 2-Acyl-sn-glycero-3-phosphoglycerol (n-C16:0) transporter via facilitated diffusion (periplasm)
   2-Acyl-sn-glycero-3-phosphoglycerol (n-C16:0) [periplasm] => 2-Acyl-sn-glycero-3-phosphoglycerol (n-C16:0) [cytosol]
   Genes: k141_3_255
   MetaNetX MNXR94767

24. 2-Acyl-sn-glycero-3-phosphoglycerol (n-C16:1) transporter via facilitated diffusion (periplasm)
   2-Acyl-sn-glycero-3-phosphoglycerol (n-C16:1) [periplasm] => 2-Acyl-sn-glycero-3-phosphoglycerol (n-C16:1) [cytosol]
   Genes: k141_3_255
   MetaNetX MNXR94768

25. 2-Acyl-sn-glycero-3-phosphoglycerol (n-C18:0) transporter via facilitated diffusion (periplasm)
   2-Acyl-sn-glycero-3-phosphoglycerol (n-C18:0) [periplasm] => 2-Acyl-sn-glycero-3-phosphoglycerol (n-C18:0) [cytosol]
   Genes: k141_3_255
   MetaNetX MNXR94769

26. 2-Acyl-sn-glycero-3-phosphoglycerol (n-C18:1) transporter via facilitated diffusion (periplasm)
   2-Acyl-sn-glycero-3-phosphoglycerol (n-C18:1) [periplasm] => 2-Acyl-sn-glycero-3-phosphoglycerol (n-C18:1) [cytosol]
   Genes: k141_3_255
   MetaNetX MNXR94770

27. 4-hydroxybenzoate transport out via antiporter
   4-Hydroxybenzoate [cytosol] + H+ [periplasm] => 4-Hydroxybenzoate [periplasm] + H+ [cytosol]
   Genes: k141_98_292

28. 4 Oxopentanoate transport via Na symport
   4 Oxopentanoate [periplasm] + Sodium [periplasm] => 4 Oxopentanoate [cytosol] + Sodium [cytosol]

29. N-Acetyl-D-glucosamine transport via PEP:Pyr PTS  (periplasm)
   N-Acetyl-D-glucosamine [periplasm] + Phosphoenolpyruvate [cytosol] => N-Acetyl-D-glucosamine 6-phosphate [cytosol] + Pyruvate [cytosol]
   Genes: k141_98_31 and k141_98_32
   MetaNetX MNXR95253

30. AEP transport via ABC system periplasm
   2-Aminoethylphosphonate [periplasm] + ATP [cytosol] + H2O [cytosol] => 2-Aminoethylphosphonate [cytosol] + ADP [cytosol] + H+ [cytosol] + Phosphate [cytosol]
   Genes: k141_40_178
   Rhea 32775, 32776; MetaNetX MNXR95498

31. D-alanyl-D-alanine (DalaDala) transport via ABC system (periplasm)
   D-Alanyl-D-alanine [periplasm] + ATP [cytosol] + H2O [cytosol] => ADP [cytosol] + D-Alanyl-D-alanine [cytosol] + H+ [cytosol] + Phosphate [cytosol]
   Genes: (k141_3_262 and k141_40_160 and k141_40_162) or (k141_40_160 and k141_40_162 and k141_98_125) or (k141_37_97 and k141_3_262 and k141_40_160 and k141_40_161) or (k141_3_262 and k141_40_161 and k141_40_162 and k141_98_124) or (k141_3_262 and k141_40_160 and k141_40_161 and k141_40_162 and k141_98_124)
   MetaNetX MNXR95677

32. L-alanine transport via ABC system (periplasm)
   L-Alanine [periplasm] + ATP [cytosol] + H2O [cytosol] => ADP [cytosol] + L-Alanine [cytosol] + H+ [cytosol] + Phosphate [cytosol]
   Genes: k141_37_104 or (k141_26_37 and k141_37_104)
   MetaNetX MNXR95703

33. L-alanine transport in via proton symport (periplasm)
   L-Alanine [periplasm] + H+ [periplasm] => L-Alanine [cytosol] + H+ [cytosol]
   Genes: k141_111_127
   Rhea 29443, 29444; MetaNetX MNXR95704

34. L-alanine transport in via sodium symport (periplasm)
   L-Alanine [periplasm] + Sodium [periplasm] => L-Alanine [cytosol] + Sodium [cytosol]
   Genes: k141_40_5
   Rhea 29283, 29284; MetaNetX MNXR95692

35. Ampicilin transport  periplasm
   Ampicillin [periplasm] => Ampicillin [cytosol]

36. L-arabinose transport via proton symport (periplasm)
   L-Arabinose [periplasm] + H+ [periplasm] => L-Arabinose [cytosol] + H+ [cytosol]
   Genes: k141_3_176
   MetaNetX MNXR95936

37. L-arginine transport via ABC system (periplasm), EC 3.6.3.21
   L-Arginine [periplasm] + ATP [cytosol] + H2O [cytosol] => ADP [cytosol] + L-Arginine [cytosol] + H+ [cytosol] + Phosphate [cytosol]
   Genes: k141_111_282 or k141_40_178 or (k141_107_26 and k141_111_281) or (k141_111_281 and k141_111_282)
   Rhea 29879, 29880; MetaNetX MNXR95952

38. L-aspartate transport via ABC system (periplasm), EC 3.6.3.21
   L-Aspartate [periplasm] + ATP [cytosol] + H2O [cytosol] => ADP [cytosol] + L-Aspartate [cytosol] + H+ [cytosol] + Phosphate [cytosol]
   Genes: k141_111_282 or k141_3_259 or (k141_111_281 and k141_111_282)
   Rhea 29039, 29040; MetaNetX MNXR96103

39. L-aspartate uptake via facillitated diffusion
   L-Aspartate [periplasm] <=> L-Aspartate [cytosol]
   Genes: k141_32_150

40. Bicarbonate transport via ABC system (periplasm)
   ATP [cytosol] + H2O [cytosol] + Bicarbonate [periplasm] => ADP [cytosol] + H+ [cytosol] + Bicarbonate [cytosol] + Phosphate [cytosol]
   Genes: k141_94_80
   MetaNetX MNXR96227

41. Calcium transport via ABC system (periplasm), EC 3.6.3.8
   ATP [cytosol] + Calcium [periplasm] + H2O [cytosol] => ADP [cytosol] + Calcium [cytosol] + H+ [cytosol] + Phosphate [cytosol]
   Genes: k141_101_40
   Rhea 18105, 18106; MetaNetX MNXR96434

42. Cadmium (Cd+2) transport out via proton antiport (periplasm)
   Cadmium [cytosol] + H+ [periplasm] + Potassium [periplasm] => Cadmium [periplasm] + H+ [cytosol] + Potassium [cytosol]
   Genes: k141_58_21
   MetaNetX MNXR96498

43. L-Cysteinylglycine (Cys-Gly) transport via ABC system (periplasm)
   ATP [cytosol] + Cys Gly [periplasm] + H2O [cytosol] => ADP [cytosol] + Cys Gly [cytosol] + H+ [cytosol] + Phosphate [cytosol]
   Genes: (k141_37_97 and k141_3_262 and k141_40_160 and k141_40_161) or (k141_3_262 and k141_40_161 and k141_40_162 and k141_98_124) or (k141_3_262 and k141_40_160 and k141_40_161 and k141_40_162 and k141_98_124)
   MetaNetX MNXR96656

44. Chitobiose transport via PEP:Pyr PTS (periplasm)
   N,N'-diacetylchitobiose [periplasm] + Phosphoenolpyruvate [cytosol] => Diacetylchitobiose-6-phosphate [cytosol] + Pyruvate [cytosol]
   Genes: k141_98_31 or (k141_98_31 and k141_98_32)
   MetaNetX MNXR138170

45. Chloramphenicol transport via diffusion  periplasm to cytosol
   Chloramphenicol [periplasm] => Chloramphenicol [cytosol]

46. CO2 transporter via diffusion (periplasm)
   CO2 [periplasm] <=> CO2 [cytosol]
   Genes: none (spontaneous)
   MetaNetX MNXR96810

47. Cobalt transport out via proton antiporter (periplasm)
   Co2+ [cytosol] + H+ [periplasm] + Potassium [periplasm] => Co2+ [periplasm] + H+ [cytosol] + Potassium [cytosol]
   Genes: k141_58_21
   MetaNetX MNXR96822

48. Copper transport via ABC system (periplasm), EC 3.6.3.4
   ATP [cytosol] + Copper [periplasm] + H2O [cytosol] => ADP [cytosol] + Copper [cytosol] + H+ [cytosol] + Phosphate [cytosol]
   Genes: k141_32_106
   Rhea 10376, 10377; MetaNetX MNXR96952

49. Cyanate transport via proton symport  periplasm
   Hydrogen cyanide [periplasm] + H+ [periplasm] => Hydrogen cyanide [cytosol] + H+ [cytosol]
   Genes: k141_98_267

50. Co transport via diffusion (periplasm to cytosol)
   Carbon monoxide [periplasm] <=> Carbon monoxide [cytosol]
   Genes: none (spontaneous)
   MetaNetX MNXR96863

51. D-alanine transport via ABC peptide transporter
   D-Alanine [periplasm] + ATP [cytosol] + H2O [cytosol] => ADP [cytosol] + D-Alanine [cytosol] + H+ [cytosol] + Phosphate [cytosol]
   Genes: k141_26_37

52. Deoxy D ribose transport via proton symport periplasm
   Deoxyribose [periplasm] + H+ [periplasm] => Deoxyribose [cytosol] + H+ [cytosol]
   Genes: k141_98_109
   MetaNetX MNXR97784

53. 1-deoxy-d-xyluose transport
   1-deoxy-D-xylulose [periplasm] + H+ [periplasm] => 1-deoxy-D-xylulose [cytosol] + H+ [cytosol]
   MetaNetX MNXR97834

54. Iron (III) transport via ABC system (GTP) (periplasm)
   Iron (Fe3+) [periplasm] + GTP [cytosol] + H2O [cytosol] => Iron (Fe3+) [cytosol] + GDP [cytosol] + H+ [cytosol] + Phosphate [cytosol]
   Genes: k141_58_51
   MetaNetX MNXR99513

55. Enterochelin transport2 via ABC system periplasm
   ATP [cytosol] + Enterochelin [cytosol] + H2O [cytosol] => ADP [cytosol] + Enterochelin [periplasm] + H+ [cytosol] + Phosphate [cytosol]
   Genes: k141_40_174
   MetaNetX MNXR99542

56. Formamide transport
   Formamide [cytosol] <=> Formamide [periplasm]
   MetaNetX MNXR99611

57. Fructose transport via PEP:Pyr PTS (f6p generating) (periplasm)
   D-Fructose [periplasm] + Phosphoenolpyruvate [cytosol] => D-Fructose 6-phosphate [cytosol] + Pyruvate [cytosol]
   Genes: k141_98_31 and k141_98_32
   MetaNetX MNXR99662

58. D-fructose transport via PEP:Pyr PTS (periplasm)
   D-Fructose [periplasm] + Phosphoenolpyruvate [cytosol] => D-Fructose 1-phosphate [cytosol] + Pyruvate [cytosol]
   Genes: k141_98_31 or (k141_98_31 and k141_98_32)
   MetaNetX MNXR99661

59. Fumarate transport via diffusion in (periplasm)
   Fumarate [periplasm] <=> Fumarate [cytosol]
   Genes: k141_32_150

60. D-galactose transport via ABC system (periplasm), EC 3.6.3.17
   ATP [cytosol] + D-Galactose [periplasm] + H2O [cytosol] => ADP [cytosol] + D-Galactose [cytosol] + H+ [cytosol] + Phosphate [cytosol]
   Genes: k141_94_40
   MetaNetX MNXR100023

61. D-galactose transport in via proton symport (periplasm)
   D-Galactose [periplasm] + H+ [periplasm] => D-Galactose [cytosol] + H+ [cytosol]
   Genes: k141_3_176
   Rhea 29019, 29020; MetaNetX MNXR100026

62. D-glucose transport via ABC system (periplasm), EC 3.6.3.17
   ATP [cytosol] + D-Glucose [periplasm] + H2O [cytosol] => ADP [cytosol] + D-Glucose [cytosol] + H+ [cytosol] + Phosphate [cytosol]
   Genes: k141_3_233
   MetaNetX MNXR100236

63. D-glucose transport via PEP:Pyr PTS (periplasm)
   D-Glucose [periplasm] + Phosphoenolpyruvate [cytosol] => D-Glucose 6-phosphate [cytosol] + Pyruvate [cytosol]
   Genes: k141_98_31 and k141_98_32
   MetaNetX MNXR100237

64. D-glucose transport in via proton symport (periplasm)
   D-Glucose [periplasm] + H+ [periplasm] => D-Glucose [cytosol] + H+ [cytosol]
   Genes: k141_3_176
   MetaNetX MNXR100238

65. L-glutamine transport via ABC system (periplasm), EC 3.6.3.21
   ATP [cytosol] + L-Glutamine [periplasm] + H2O [cytosol] => ADP [cytosol] + L-Glutamine [cytosol] + H+ [cytosol] + Phosphate [cytosol]
   Genes: k141_111_281 and k141_111_282
   Rhea 29895, 29896; MetaNetX MNXR100258

66. 4-aminobutyrate/glutamate antiport (periplasm)
   4-Aminobutanoate [cytosol] + L-Glutamate [periplasm] <=> 4-Aminobutanoate [periplasm] + L-Glutamate [cytosol]
   Genes: k141_40_2
   Rhea 28919, 28920; MetaNetX MNXR100276

67. L-glutamate transport via ABC system (periplasm), EC 3.6.3.21
   ATP [cytosol] + L-Glutamate [periplasm] + H2O [cytosol] => ADP [cytosol] + L-Glutamate [cytosol] + H+ [cytosol] + Phosphate [cytosol]
   Genes: k141_111_282 or k141_3_259 or (k141_111_281 and k141_111_282)
   Rhea 29035, 29036; MetaNetX MNXR100299

68. Glycine betaine transport via proton antiport (periplasm)
   Glycine betaine [cytosol] + H+ [periplasm] => Glycine betaine [periplasm] + H+ [cytosol]

69. Glycerol transport via channel (periplasm)
   Glycerol [cytosol] <=> Glycerol [periplasm]
   Genes: none (spontaneous)
   Rhea 29675, 29676; MetaNetX MNXR100343

70. Bicarbonate transport (Na/HCO3 cotransport periplasme)
   Bicarbonate [periplasm] + Sodium [periplasm] => Bicarbonate [cytosol] + Sodium [cytosol]
   Genes: k141_32_150
   MetaNetX MNXR100485

71. H2O transport via diffusion (periplasm)
   H2O [periplasm] <=> H2O [cytosol]
   Genes: none (spontaneous)
   Rhea 29667, 29668; MetaNetX MNXR98641

72. Hydrogen transport diffusion (periplasm)
   Hydrogen [periplasm] <=> Hydrogen [cytosol]
   Genes: (k141_111_113 and k141_98_408) (can also be spontaneous)
   MetaNetX MNXR100495

73. Mercury  Hg2  transport via diffusion  periplasm to cytoplasm
   Mercury charged 2 [periplasm] => Mercury charged 2 [cytosol]

74. L-histidine transport via ABC system (periplasm), EC 3.6.3.21
   ATP [cytosol] + H2O [cytosol] + L-Histidine [periplasm] => ADP [cytosol] + H+ [cytosol] + L-Histidine [cytosol] + Phosphate [cytosol]
   Genes: k141_111_282 or k141_37_104
   Rhea 29891, 29892; MetaNetX MNXR100644

75. H+/K+ gastric/non-gastric P-ATPase and ABC ATPase (periplasm), EC 3.6.3.10, 3.6.3.12
   ATP [cytosol] + H2O [cytosol] + Potassium [periplasm] => ADP [cytosol] + H+ [periplasm] + Potassium [cytosol] + Phosphate [cytosol]
   Genes: k141_26_10 and k141_26_9 and k141_37_260
   Rhea 16777, 16778; MetaNetX MNXR100657

76. L-isoleucine transport via ABC system (periplasm)
   ATP [cytosol] + H2O [cytosol] + L-Isoleucine [periplasm] => ADP [cytosol] + H+ [cytosol] + L-Isoleucine [cytosol] + Phosphate [cytosol]
   Genes: k141_111_282 or k141_26_37 or k141_37_104 or (k141_26_37 and k141_37_104)
   Rhea 29819, 29820; MetaNetX MNXR100821

77. Indole transport via proton symport, irreversible (periplasm)
   H+ [periplasm] + Indole [periplasm] => H+ [cytosol] + Indole [cytosol]
   Genes: k141_32_93 or (k141_32_92 and k141_32_93)
   Rhea 29227, 29228; MetaNetX MNXR100835

78. Na+/myo-inositol symporter (periplasm)
   Myo-Inositol [periplasm] + Sodium [periplasm] => Myo-Inositol [cytosol] + Sodium [cytosol]
   Genes: k141_32_11
   MetaNetX MNXR100840

79. L-alanyl-L-glutamate transport in via proton symport (periplasm)
   L-alanine-L-glutamate [periplasm] + H+ [periplasm] => L-alanine-L-glutamate [cytosol] + H+ [cytosol]
   Genes: k141_111_127
   Rhea 35131, 35132; MetaNetX MNXR101006

80. L-cysteate transport via ABC system (periplasm)
   L-Cysteate [periplasm] + ATP [cytosol] + H2O [cytosol] => L-Cysteate [cytosol] + ADP [cytosol] + H+ [cytosol] + Phosphate [cytosol]
   Genes: k141_94_80 or (k141_3_186 and k141_3_187 and k141_94_81)
   MetaNetX MNXR101033

81. L-leucine transport via ABC system (periplasm)
   ATP [cytosol] + H2O [cytosol] + L-Leucine [periplasm] => ADP [cytosol] + H+ [cytosol] + L-Leucine [cytosol] + Phosphate [cytosol]
   Genes: k141_111_282 or k141_26_37 or k141_37_104 or (k141_26_37 and k141_37_104)
   Rhea 29807, 29808; MetaNetX MNXR101054

82. L-lysine transport via ABC system (periplasm), EC 3.6.3.21
   ATP [cytosol] + H2O [cytosol] + L-Lysine [periplasm] => ADP [cytosol] + H+ [cytosol] + L-Lysine [cytosol] + Phosphate [cytosol]
   Genes: k141_111_282 or (k141_107_26 and k141_111_281) or (k141_111_281 and k141_111_282)
   Rhea 29887, 29888; MetaNetX MNXR101265

83. Maltohexaose transport via ABC system (periplasm)
   ATP [cytosol] + H2O [cytosol] + Maltohexaose [periplasm] => ADP [cytosol] + H+ [cytosol] + Maltohexaose [cytosol] + Phosphate [cytosol]
   Genes: k141_26_27 or k141_32_18
   MetaNetX MNXR101353

84. Maltose transport via ABC system (periplasm), EC 3.6.3.19
   ATP [cytosol] + H2O [cytosol] + Maltose [periplasm] => ADP [cytosol] + H+ [cytosol] + Maltose [cytosol] + Phosphate [cytosol]
   Genes: k141_26_27 or k141_32_18
   Rhea 22132, 22133; MetaNetX MNXR101362

85. Maltose transport via PEP:Pyr PTS (periplasm)
   Maltose [periplasm] + Phosphoenolpyruvate [cytosol] => Maltose 6'-phosphate [cytosol] + Pyruvate [cytosol]
   Genes: k141_98_31 and k141_98_32
   MetaNetX MNXR101363

86. D-mannose transport via PEP:Pyr PTS (periplasm)
   D-Mannose [periplasm] + Phosphoenolpyruvate [cytosol] => D-Mannose 6-phosphate [cytosol] + Pyruvate [cytosol]
   Genes: k141_98_31 and k141_98_32
   MetaNetX MNXR101401

87. Methanol reversible transport via diffusion (periplasm)
   Methanol [periplasm] <=> Methanol [cytosol]
   Genes: none (spontaneous)
   Rhea 34871, 34872; MetaNetX MNXR101464

88. L-methionine transport via ABC system (periplasm)
   ATP [cytosol] + H2O [cytosol] + L-Methionine [periplasm] => ADP [cytosol] + H+ [cytosol] + L-Methionine [cytosol] + Phosphate [cytosol]
   Genes: k141_111_282 or k141_40_116
   Rhea 29779, 29780; MetaNetX MNXR101489

89. Magnesium transport in via proton symport (periplasm)
   H+ [periplasm] + Magnesium [periplasm] => H+ [cytosol] + Magnesium [cytosol]
   Genes: k141_26_64
   MetaNetX MNXR101553

90. Manganese (Mn+2) transport in via proton symport (periplasm)
   H+ [periplasm] + Manganese [periplasm] => H+ [cytosol] + Manganese [cytosol]
   Genes: k141_40_26 and k141_40_27
   Rhea 29007, 29008; MetaNetX MNXR101681

Subsystem: Transport, Inner Membrane